Cardiolipin Biosynthesis CL(i-14:0/i-15:0/i-18:0/a-25:0) (SMP0062842, PW063798)

Organism: Homo sapiens
Category: Disease

Description:
Cardiolipin (CL) is an important component of the inner mitochondrial membrane where it constitutes about 20% of the total lipid composition. It is essential for the optimal function of numerous enzymes that are involved in mitochondrial energy metabolism. (Wikipedia) Cardiolipin biosynthesis occurs mainly in the mitochondria, but there also exists an alternative synthesis route for CDP-diacylglycerol that takes place in the endoplasmic reticulum. This second route may supplement this pathway. All membrane-localized enzymes are coloured dark green in the image. First, dihydroxyacetone phosphate (or glycerone phosphate) from glycolysis is used by the cytosolic enzyme glycerol-3-phosphate dehydrogenase [NAD(+)] to synthesize sn-glycerol 3-phosphate. Second, the mitochondrial outer membrane enzyme glycerol-3-phosphate acyltransferase esterifies an acyl-group to the sn-1 position of sn-glycerol 3-phosphate to form 1-acyl-sn-glycerol 3-phosphate (lysophosphatidic acid or LPA). Third, the enzyme 1-acyl-sn-glycerol-3-phosphate acyltransferase converts LPA into phosphatidic acid (PA or 1,2-diacyl-sn-glycerol 3-phosphate) by esterifying an acyl-group to the sn-2 position of the glycerol backbone. PA is then transferred to the inner mitochondrial membrane to continue cardiolipin synthesis. Fourth, magnesium-dependent phosphatidate cytidylyltransferase catalyzes the conversion of PA into CDP-diacylglycerol. Fifth, CDP-diacylglycerol--glycerol-3-phosphate 3-phosphatidyltransferase synthesizes phosphatidylglycerophosphate (PGP). Sixth, phosphatidylglycerophosphatase and protein-tyrosine phosphatase dephosphorylates PGP to form phosphatidylglycerol (PG). Last, cardiolipin synthase catalyzes the synthesis of cardiolipin by transferring a phosphatidyl group from a second CDP-diacylglycerol to PG. It requires a divalent metal cation cofactor. Newly synthesized cardiolipins undergo remodeling, a process carried out by the enzyme tafazzin. A mutated tafazzin gene disrupts this post-synthetic remodeling and causes Barth syndrome (BTHS), an X-linked human disease (PMID: 16973164). BTHS patients seem to lack acyl specificity and consequently, many potential cardiolipin species can exist (PMID: 16226238).

Proteins:
Phosphatidate cytidylyltransferase 2 (CDS2, O95674); Cardiolipin synthase (CRLS1, Q9UJA2); CDP-diacylglycerol--glycerol-3-phosphate 3-phosphatidyltransferase, mitochondrial (PGS1, Q32NB8); Glycerol-3-phosphate acyltransferase 1, mitochondrial (GPAM, Q9HCL2); Glycerol-3-phosphate dehydrogenase [NAD(+)], cytoplasmic (GPD1, P21695); Phosphatidylglycerophosphatase and protein-tyrosine phosphatase 1 (PTPMT1, Q8WUK0); 1-acyl-sn-glycerol-3-phosphate acyltransferase epsilon (AGPAT5, Q9NUQ2)

Metabolites:
CDP-DG(i-14:0/i-15:0); CDP-DG(i-18:0/a-25:0); CL(i-14:0/i-15:0/i-18:0/a-25:0); Coenzyme A; Cytidine monophosphate; Cytidine triphosphate; Dihydroxyacetone phosphate; Glycerol 3-phosphate; Hydrogen Ion; Isopentadecanoyl-CoA; Isotetradecanoyl-CoA; LPA(i-14:0/0:0); NAD; NADH; PA(i-14:0/i-15:0); PG(i-14:0/i-15:0); PGP(i-14:0/i-15:0); Phosphate; Pyrophosphate; Water

Reactions and transport:
1. NADH + Dihydroxyacetone phosphate + Hydrogen Ion => NAD + Glycerol 3-phosphate; catalysed by Glycerol-3-phosphate dehydrogenase [NAD(+)], cytoplasmic (GPD1)
2. Isotetradecanoyl-CoA + Glycerol 3-phosphate => Coenzyme A + LPA(i-14:0/0:0); catalysed by Glycerol-3-phosphate acyltransferase 1, mitochondrial (GPAM)
3. LPA(i-14:0/0:0) + Isopentadecanoyl-CoA => Coenzyme A + PA(i-14:0/i-15:0); catalysed by 1-acyl-sn-glycerol-3-phosphate acyltransferase epsilon (AGPAT5)
4. Cytidine triphosphate + PA(i-14:0/i-15:0) => CDP-DG(i-14:0/i-15:0) + Pyrophosphate; catalysed by Phosphatidate cytidylyltransferase 2 (CDS2); EC 2.7.7.41
5. CDP-DG(i-14:0/i-15:0) + Glycerol 3-phosphate => PGP(i-14:0/i-15:0) + Cytidine monophosphate; catalysed by CDP-diacylglycerol--glycerol-3-phosphate 3-phosphatidyltransferase, mitochondrial (PGS1); EC 2.7.8.5
6. PGP(i-14:0/i-15:0) + Water => PG(i-14:0/i-15:0) + Phosphate; catalysed by Phosphatidylglycerophosphatase and protein-tyrosine phosphatase 1 (PTPMT1)
7. PG(i-14:0/i-15:0) + CDP-DG(i-18:0/a-25:0) => Cytidine monophosphate + CL(i-14:0/i-15:0/i-18:0/a-25:0); catalysed by Cardiolipin synthase (CRLS1)

Linked pathways:
Glycolysis via Dihydroxyacetone phosphate

References:
PMID 16678169, PMID 21173190, PMID 22409430, PMID 18238778, PMID 16460752, PMID 24549054, PMID 7772607, PMID 14702039, PMID 17974005